# Cardiolipin Biosynthesis CL(22:5(7Z,10Z,13Z,16Z,19Z)/20:5(5Z,8Z,11Z,14Z,17Z)/20:3(11Z,14Z,17Z)/22:5(4Z,7Z,10Z,13Z,16Z)) (SMP0252574)

Organism: Homo sapiens
Category: Metabolite Pathway / Metabolic

## Reactions among these elements
1. Dihydroxyacetone phosphate + NADH => Glycerol 3-phosphate + NAD; catalysed by Glycerol-3-phosphate dehydrogenase [NAD(+)], cytoplasmic (GPD1)
2. Clupanodonoyl-CoA + Glycerol 3-phosphate => Coenzyme A + LysoPA(22:5(7Z,10Z,13Z,16Z,19Z)/0:0); catalysed by Glycerol-3-phosphate acyltransferase (GPAM)

## Proteins
Glycerol-3-phosphate dehydrogenase [NAD(+)], cytoplasmic (GPD1, P21695); 1-Acyl-sn-glycerol-3-phosphate acyltransferase epsilon (AGPAT5, Q9NUQ2); Phosphatidate cytidylyltransferase 2 (CDS2, O95674); CDP-diacylglycerol--glycerol-3-phosphate 3-phosphatidyltransferase, mitochondrial (PGS1, Q32NB8); Phosphatidylglycerophosphatase and protein-tyrosine phosphatase 1 (PTPMT1, Q8WUK0); Cardiolipin synthase (CRLS1, Q9UJA2); Glycerol-3-phosphate acyltransferase

## Genes in the diagram
GPAM

## Metabolites
Clupanodonoyl-CoA; Coenzyme A; Cytidine monophosphate; Cytidine triphosphate; Dihydroxyacetone phosphate; Eicosapentaenoyl-CoA; Glycerol 3-phosphate; Hydrogen Ion; LysoPA(22:5(7Z,10Z,13Z,16Z,19Z)/0:0); NAD; NADH; PA(22:5(7Z,10Z,13Z,16Z,19Z)/20:5(5Z,8Z,11Z,14Z,17Z)); PG(16:0/16:0); Phosphate; Pyrophosphate; Water

## Description
Cardiolipin (CL) is an important component of the inner mitochondrial membrane where it constitutes about 20% of the total lipid composition. It is essential for the optimal function of numerous enzymes that are involved in mitochondrial energy metabolism (Wikipedia). Cardiolipin biosynthesis occurs mainly in the mitochondria, but there also exists an alternative synthesis route for CDP-diacylglycerol that takes place in the endoplasmic reticulum. This second route may supplement this pathway. All membrane-localized enzymes are coloured dark green in the image. First, dihydroxyacetone phosphate (or glycerone phosphate) from glycolysis is used by the cytosolic enzyme glycerol-3-phosphate dehydrogenase [NAD(+)] to synthesize sn-glycerol 3-phosphate. Second, the mitochondrial outer membrane enzyme glycerol-3-phosphate acyltransferase esterifies an acyl-group to the sn-1 position of sn-glycerol 3-phosphate to form 1-acyl-sn-glycerol 3-phosphate (lysophosphatidic acid or LPA). Third, the enzyme 1-acyl-sn-glycerol-3-phosphate acyltransferase converts LPA into phosphatidic acid (PA or 1,2-diacyl-sn-glycerol 3-phosphate) by esterifying an acyl-group to the sn-2 position of the glycerol backbone. PA is then transferred to the inner mitochondrial membrane to continue cardiolipin synthesis. Fourth, magnesium-dependent phosphatidate cytidylyltransferase catalyzes the conversion of PA into CDP-diacylglycerol. Fifth, CDP-diacylglycerol--glycerol-3-phosphate 3-phosphatidyltransferase synthesizes phosphatidylglycerophosphate (PGP). Sixth, phosphatidylglycerophosphatase and protein-tyrosine phosphatase dephosphorylates PGP to form phosphatidylglycerol (PG). Last, cardiolipin synthase catalyzes the synthesis of cardiolipin by transferring a phosphatidyl group from a second CDP-diacylglycerol to PG. It requires a divalent metal cation cofactor.

## References
PMID 16678169, PMID 21173190, PMID 22409430, PMID 16460752, PMID 24549054, PMID 7772607, PMID 14702039, PMID 17974005